One subsystem of 908937.28 (emmamglass/ProbioticsAndWomensHealth), a genome-scale metabolic model of Prevotella dentalis DSM 3688: 72 reactions and 72 genes.
The model file names no subsystems; reactions are grouped by the subsystem or pathway that their identifiers have in BiGG, VMH, KEGG or MetaCyc, so a group may be only a fragment of its pathway.
The model names genes by KEGG entries, such as pdt:Prede_0583. These are probably homologs, not this organism's own genes.

reaction | equation | compartment | EC | gene rule | PMID
2',3'-Cyclic GMP 3'-nucleotidohydrolase | H2O + 2',3'-Cyclic GMP <-> H+ + Gp | cytosol | 3.1.4.16 | pdt:Prede_0583 | -
3'-nucleotidase (GMP) | H2O + Gp -> Phosphate + Guanosine | cytosol | 3.1.3.6 | pdt:Prede_0583 | -
5'-AMP nucleotidase | H2O + GMP <-> Phosphate + Guanosine | cytosol | 3.1.3.5 | oek:FFI11_006215 or lan:Lacal_2144 or ecl:EcolC_3683 or dun:FDZ78_08885 or pdt:Prede_0894 or pdt:Prede_0289 | -
ATP:guanosine 5'-phosphotransferase | ATP + Guanosine <-> ADP + H+ + GMP | cytosol | 2.7.1.73 | mfc:BRM9_1693 | -
Guanylate Kinase | ATP + H+ + GMP <-> ADP + GDP | cytosol | 2.7.4.8 | pdt:Prede_1176 | -
2',3'-Cyclic AMP 3'-nucleotidohydrolase | 2',3'-Cyclic AMP + H2O <-> 3'-AMP + H+ | cytosol | 3.1.4.16 | pdt:Prede_0583 | -
3'-Adenosine monophosphate phosphohydrolase | H2O + 3'-AMP -> Adenosine + Phosphate | cytosol | 3.1.3.6 | pdt:Prede_0583 | -
ADENOSINE-KINASE-RXN | ATP + Adenosine -> ADP + AMP + H+ | cytosol | 2.7.1.20, 2.7.1.74 | pdt:Prede_0698 or pdt:Prede_0697 | -
Purine Nucleoside Phosphorylase | Phosphate + Adenosine <-> Adenine + Ribose 1-phosphate | cytosol | 2.4.2.1 | pdt:Prede_1993 | -
Deoxyadenosine:orthophosphate ribosyltransferase | Adenine + deoxyribose-1-phosphate -> Phosphate + Deoxyadenosine | cytosol | 2.4.2.1 | pdt:Prede_1993 | -
ATP:deoxyadenosine 5'-phosphotransferase | Deoxyadenosine + ATP <-> dAMP + ADP + H+ | cytosol | 2.7.1.76 | pdt:Prede_0698 or pdt:Prede_0697 | -
2'-Deoxyadenosine 5'-monophosphate phosphohydrolase | H2O + dAMP -> Phosphate + Deoxyadenosine | cytosol | 3.1.3.5 | oek:FFI11_006215 or lan:Lacal_2144 or ecl:EcolC_3683 or dun:FDZ78_08885 or pdt:Prede_0894 or pdt:Prede_0289 | -
Atp:Damp Phosphotransferase | ATP + H+ + dAMP <-> ADP + dADP | cytosol | 2.7.4.11, 2.7.4.3 | pdt:Prede_0280 | -
dATP:pyruvate 2-O-phosphotransferase | Phosphoenolpyruvate + H+ + dADP <-> Pyruvate + dATP | cytosol | 2.7.1.40 | pdt:Prede_2293 | -
GTP:pyruvate 2-O-phosphotransferase | GDP + Phosphoenolpyruvate + H+ <-> Pyruvate + GTP | cytosol | 2.7.1.40 | pdt:Prede_2293 | -
dATP:pyruvate O2-phosphotransferase | Phosphoenolpyruvate + H+ + dGDP <-> Pyruvate + dGTP | cytosol | 2.7.1.40 | pdt:Prede_2293 | -
2'-Deoxyguanosine 5'-triphosphate diphosphohydrolase | dGTP + H2O -> PPi + 2 H+ + dGMP | cytosol | 3.6.1.-, 3.6.1.19 | bun:Bun01g_36390 or pdt:Prede_1368 | -
2'-Deoxyguanosine 5'-monophosphate phosphohydrolase | dGMP + H2O -> Deoxyguanosine + Phosphate | cytosol | 3.1.3.5 | oek:FFI11_006215 or lan:Lacal_2144 or ecl:EcolC_3683 or dun:FDZ78_08885 or pdt:Prede_0894 or pdt:Prede_0289 | -
dGTP triphosphohydrolase | H2O + dGTP <-> Deoxyguanosine + H+ + Triphosphate | cytosol | 3.1.5.1 | pdt:Prede_0110 | -
Dgmp Phosphotransferase | ATP + H+ + dGMP <-> ADP + dGDP | cytosol | 2.7.4.12, 2.7.4.8 | pdt:Prede_1176 | -
2'-Deoxyguanosine 5'-diphosphate:oxidized-thioredoxin | GDP + trdrd <-> H2O + dGDP + trdox | cytosol | 1.17.4.1 | pdt:Prede_2712 | -
2'-Deoxyadenosine 5'-Triphosphate:Oxydized-Thioredoxin 2'-Oxidoreductase | ATP + trdrd <-> H2O + dATP + trdox | cytosol | 1.17.4.2 | aoe:Clos_0452 | -
2'-Deoxyguanosine 5'-Triphosphate:Oxydized-Thioredoxin 2'-Oxidoreductase | GTP + trdrd <-> H2O + dGTP + trdox | cytosol | 1.17.4.2 | aoe:Clos_0452 | -
2'-Deoxyadenosine 5'-diphosphate:oxidized-thioredoxin | ADP + trdrd <-> H2O + dADP + trdox | cytosol | 1.17.4.1 | pdt:Prede_2712 | -
ADENPRIBOSYLTRAN-RXN | PRPP + Adenine -> PPi + AMP + H+ | cytosol | 2.4.2.7, 2.4.2.8 | pdt:Prede_0279 or pdt:Prede_1461 | -
Inosine:Phosphate Alpha-D-Ribosyltransferase | HYXN + Ribose 1-phosphate -> Phosphate + Inosine | cytosol | 2.4.2.1, 2.4.2.15 | pdt:Prede_1993 | -
5'-AMP nucleotidase | H2O + IMP <-> Inosine + Phosphate | cytosol | 3.1.3.5, 3.1.3.99 | oek:FFI11_006215 or lan:Lacal_2144 or ecl:EcolC_3683 or dun:FDZ78_08885 or pdt:Prede_0894 or pdt:Prede_0289 | -
Inosine Kinase | ATP + Inosine <-> ADP + H+ + IMP | cytosol | 2.7.1.73 | mfc:BRM9_1693 | -
IMP dehydrogenase | IMP + H2O + NAD <-> NADH + H+ + XMP | cytosol | 1.1.1.205 | pdt:Prede_1076 or mja:MJ_1616 | -
Gmp Synthetase | XMP + ATP + NH3 -> GMP + PPi + AMP + 3 H+ | cytosol | 6.3.4.1, 6.3.5.2 | chv:CHELV3228_0390 or pdt:Prede_2340 | -
GMP synthase | H2O + ATP + L-Glutamine + XMP -> PPi + AMP + L-Glutamate + 3 H+ + GMP | cytosol | 6.3.5.2 | chv:CHELV3228_0390 or pdt:Prede_2340 | -
Xanthosine 5'-Phosphate Phosphohydrolase | H2O + XMP -> Xanthosine + Phosphate | cytosol | 3.1.3.5 | oek:FFI11_006215 or lan:Lacal_2144 or ecl:EcolC_3683 or dun:FDZ78_08885 or pdt:Prede_0894 or pdt:Prede_0289 | -
ADENYLOSUCCINATE-SYNTHASE-RXN | GTP + L-Aspartate + IMP -> Adenylosuccinate + Phosphate + GDP + 2 H+ | cytosol | 6.3.4.4 | pdt:Prede_0561 | -
6-N-(1,2-dicarboxyethyl)AMP AMP-lyase | Adenylosuccinate <-> AMP + Fumarate | cytosol | 4.3.2.2 | pdt:Prede_1066 | -
6-N-(1,2-Dicarboxyethyl)Amp Amp-Lyase | SAICAR <-> Fumarate + AICAR | cytosol | 4.3.2.2 | pdt:Prede_1066 | -
10-Formyltetrahydrofolate:5'-phosphoribosyl-5-amino-4- | AICAR + 10-Formyltetrahydrofolate <-> FAICAR + Tetrahydrofolate | cytosol | 2.1.2.3 | alq:C7Y71_005445 or pdt:Prede_0285 | -
Phosphoribosylglycinamide Formyltransferase | 10-Formyltetrahydrofolate + GAR <-> H+ + Tetrahydrofolate + N-Formyl-GAR | cytosol | 2.1.2.2 | pdt:Prede_0448 | -
Phosphoribosylformylglycinamidine Synthase | N-Formyl-GAR + H2O + ATP + L-Glutamine -> ADP + Phosphate + L-Glutamate + H+ + 5'-Phosphoribosylformylglycinamidine | cytosol | 6.3.5.3 | pdt:Prede_1109 | -
Phosphoribosylformylglycinamidine Cyclo-Ligase | 5'-Phosphoribosylformylglycinamidine + ATP <-> AIR + ADP + Phosphate + H+ | cytosol | 6.3.3.1 | pdt:Prede_0629 | -
IMP 1,2-hydrolase (decyclizing) | FAICAR -> H2O + IMP | cytosol | 2.1.2.3, 3.5.4.10 | alq:C7Y71_005445 or pdt:Prede_0285 | -
Xanthosine:Orthophosphate Ribosyltransferase | XAN + Ribose 1-phosphate -> Phosphate + Xanthosine | cytosol | 2.4.2.-, 2.4.2.1 | pdt:Prede_1993 | -
Purine Nucleoside Phosphorylase | Guanine + Ribose 1-phosphate -> Phosphate + Guanosine | cytosol | 2.4.2.1, 2.4.2.15 | pdt:Prede_1993 | -
3.6.4.9-RXN | H2O + ATP -> ADP + Phosphate + H+ | cytosol | 3.6.1.15, 3.6.1.3, 3.6.1.5 | hni:W911_07910 or pdt:Prede_0831 or acii:C4901_09900 or tum:CBW65_20985 or hvn:EI420_02310 | -
Phosphoribosylaminoimidazole-Succinocarboxamide Synthetase | L-Aspartate + 5'-Phosphoribosyl-4-carboxy-5-aminoimidazole + ATP -> SAICAR + ADP + Phosphate + 2 H+ | cytosol | 6.3.2.6 | pdt:Prede_0626 | -
Adenylate Cyclase, Nucleus | ATP -> cAMP + PPi + H+ | cytosol | 4.6.1.1 | ruj:E5Z56_03970 or lfs:HFV01_24045 or bof:FQV39_14950 or pdt:Prede_0122 or sulr:B649_05835 or marb:CJ263_19585 or ter:Tery_3412 or fse:DI487_15820 or mmes:MMSR116_21660 or mtun:MTUNDRAET4_3141 or pht:BLM14_18440 | -
Adenosine 3',5'-Phosphate 5'-Nucleotidohydrolase, Nucleus | H2O + cAMP -> AMP + H+ | cytosol | 3.1.4.17, 3.1.4.53 | eda:GWR55_10305 or barb:AOA66_0245 or nic:DSQ20_08145 or nga:Ngar_c25140 | -
Guanylate Cyclase, Nucleus | GTP -> cGMP + PPi + H+ | cytosol | 4.6.1.1, 4.6.1.2 | ruj:E5Z56_03970 or lfs:HFV01_24045 or bof:FQV39_14950 or pdt:Prede_0122 or sulr:B649_05835 or marb:CJ263_19585 or ter:Tery_3412 or fse:DI487_15820 or mmes:MMSR116_21660 or mtun:MTUNDRAET4_3141 or pht:BLM14_18440 | -
5'-Nucleotidase | H2O + AMP -> Phosphate + Adenosine | cytosol | 3.1.3.5 | oek:FFI11_006215 or lan:Lacal_2144 or ecl:EcolC_3683 or dun:FDZ78_08885 or pdt:Prede_0894 or pdt:Prede_0289 | -
Adp-Ribose Pyrophosphatase | ADPribose + H2O -> ribose-5-phosphate + AMP + 2 H+ | cytosol | 3.6.1.-, 3.6.1.13, 3.6.1.21 | pdt:Prede_0482 | -
2'-Deoxyinosine-5'-triphosphate pyrophosphohydrolase | dITP + H2O -> dIMP + PPi + 2 H+ | cytosol | 3.6.1.-, 3.6.1.19 | bun:Bun01g_36390 or pdt:Prede_1368 | -
XTP pyrophosphohydrolase | XTP + H2O -> PPi + 2 H+ + XMP | cytosol | 3.6.1.-, 3.6.1.19, 3.6.1.66 | bun:Bun01g_36390 or pdt:Prede_1368 | -
GTP diphosphohydrolase (diphosphate-forming) | H2O + GTP -> PPi + 2 H+ + GMP | cytosol | 3.6.1.19, 3.6.1.8 | bun:Bun01g_36390 or pdt:Prede_1368 | -
Inosine 5'-triphosphate pyrophosphohydrolase | H2O + ITP -> PPi + 2 H+ + IMP | cytosol | 3.6.1.-, 3.6.1.19, 3.6.1.8 | bun:Bun01g_36390 or pdt:Prede_1368 | -
Gtp Diphosphokinase | ATP + GTP <-> Guanosine 5'-triphosphate,3'-diphosphate + AMP + 2 H+ | cytosol | 2.7.6.5 | pdt:Prede_0899 or pdt:Prede_0515 | -
Guanosine-5'-Triphosphate,3'-Diphosphate Pyrophosphatase | H2O + Guanosine 5'-triphosphate,3'-diphosphate -> Phosphate + H+ + Guanosine 3',5'-bis(diphosphate) | cytosol | 3.6.1.11, 3.6.1.40 | tid:Thein_0147 or tav:G4V39_10830 | -
Guanosine-3',5'-bis(diphosphate) 3'-pyrophosphohydrolase | Guanosine 3',5'-bis(diphosphate) + H2O -> PPi + GDP | cytosol | 3.1.7.2 | pdt:Prede_0899 or pdt:Prede_0515 | -
Sulfate Adenylyltransferase | APS + PPi -> Sulfate + ATP | cytosol | 2.7.7.4 | gur:Gura_3828 or rpe:RPE_1761 or bra:BRADO1063 or star:G3545_22785 or pvs:A1sIA79_06410 or swd:Swoo_1687 or fte:Fluta_3921 | -
Adenylylsulfate Kinase | ATP + APS <-> 3-phosphoadenylylsulfate + ADP + H+ | cytosol | 2.7.1.25 | gur:Gura_3828 or rpe:RPE_1761 or bra:BRADO1063 or star:G3545_22785 or pvs:A1sIA79_06410 | -
Deoxyguanosine:orthophosphate ribosyltransferase | Guanine + deoxyribose-1-phosphate -> Phosphate + Deoxyguanosine | cytosol | 2.4.2.1, 2.4.2.4 | pdt:Prede_1993 | -
Deoxyinosine:orthophosphate ribosyltransferase | HYXN + deoxyribose-1-phosphate -> Deoxyinosine + Phosphate | cytosol | 2.4.2.1, 2.4.2.4 | pdt:Prede_1993 | -
Glutamine Ribosylpyrophosphate 5-Phosphate Amidotransferase | H2O + L-Glutamine + PRPP -> 5-Phosphoribosylamine + PPi + L-Glutamate + H+ | cytosol | 2.4.2.14 | pdt:Prede_2327 | -
Phosphoribosylglycinamide Synthetase | ATP + Glycine + 5-Phosphoribosylamine -> GAR + ADP + Phosphate + H+ | cytosol | 6.3.4.13 | pdt:Prede_1704 | -
Hypoxanthine Phosphoribosyltransferase | PRPP + HYXN -> PPi + H+ + IMP | cytosol | 2.4.2.8 | pdt:Prede_0279 | -
Diphosphate 5-Phospho-Alpha-D-Ribosyltransferase | PRPP + Guanine -> PPi + H+ + GMP | cytosol | 2.4.2.22, 2.4.2.7, 2.4.2.8 | pdt:Prede_0279 or pdt:Prede_1461 or pdt:Prede_1667 | -
Bis(5'-Adenosyl)-Triphosphatase | ApppA + H2O -> ADP + AMP + H+ | cytosol | 3.6.1.29 | kba:A0U89_01885 | -
APS:ATP adenylyltransferase | ATP + APS -> AppppA + Sulfate + H+ | cytosol | 2.7.7.53 | mdu:MDUV_43190 | -
ADP:ATP adenylyltransferase | ATP + ADP -> Phosphate + H+ + AppppA | cytosol | 2.7.7.53 | mdu:MDUV_43190 | -
Adenylokinase | ATP + AMP + H+ <-> 2 ADP | cytosol | 2.7.4.3 | pdt:Prede_0280 | -
1-(5'-Phosphoribosyl)-5-Amino-4-Imidazolecarboxamide:Pyrophosphate Phosphoribosyltransferase | 5-Amino-4-imidazolecarboxyamide + PRPP -> AICAR + PPi + H+ | cytosol | 2.4.2.7 | pdt:Prede_1461 | -
5-carboxyamino-1-(5-phospho-D-ribosyl)imidazole carboxymutase | 5'-Phosphoribosyl-4-carboxy-5-aminoimidazole -> 5-phosphoribosyl-5-carboxyaminoimidazole + H+ | cytosol | 5.4.99.18 | pdt:Prede_1415 | -
Guanine Deaminase | H2O + H+ + Guanine -> NH3 + XAN | cytosol | 3.5.4.3 | pdt:Prede_1197 | -
Xmp:Pyrophosphate Phosphoribosyltransferase | PRPP + XAN -> PPi + H+ + XMP | cytosol | 2.4.2.22, 2.4.2.8 | pdt:Prede_0279 or pdt:Prede_1667 | -

Subsystem: Purine metabolism